Bacterial chemotaxis - Pseudomonas aeruginosa LES431
KEGG pathway pael02030
Organism: Pseudomonas aeruginosa LES431 (Prokaryotes > Bacteria > other Gammaproteobacteria > Pseudomonas)
Genes are placed on KEGG's reference pathway by orthology. The organism may not use every step.
Class: Cellular Processes > Cell motility

Interactions and regulation (reference wiring, genes placed by orthology):
  Key: -> activation, -| inhibition, => induced expression, =| repressed expression, --- binding, -+- dissociation, ..> indirect effect, -/- lost interaction, ... state change.
  T223_20210 [cheA] -> T223_00905 [cheY]/T223_20220 [cheY]; T223_00875 [cheB]/T223_20205 [cheB]; T223_08600 [cheV] (phosphorylation)
  T223_00875 [cheB]/T223_20205 [cheB] -> T223_00890 [mcp] group (T223_00890 [mcp], T223_00910 [mcp], T223_10820 [mcp], T223_12480 [mcp], T223_12490 [mcp], T223_13965 [mcp], T223_14020 [mcp], T223_17335 [mcp], T223_18840 [mcp], T223_19035 [mcp], T223_20385 [mcp], T223_20750 [mcp], T223_23860 [mcp], T223_23945 [mcp], T223_25015 [mcp], T223_25630 [mcp], T223_26775 [mcp], T223_27135 [mcp], T223_27940 [mcp]); T223_19275 [aer] (demethylation, inhibition)
  T223_19275 [aer] -> the complex of T223_00895 [cheW]/T223_20180 [cheW]/T223_20185 [cheW] + T223_20210 [cheA]
  T223_00890 [mcp] group -> the complex of T223_00895 [cheW]/T223_20180 [cheW]/T223_20185 [cheW] + T223_20210 [cheA]
  T223_00905 [cheY]/T223_20220 [cheY] ..> the complex of fliN + T223_20285 [fliM] + fliG
  the complex of fliN + T223_20285 [fliM] + fliG ..> the complex of motC/T223_27340 [motA] + T223_20195 [motB]/T223_27335 [motB]
  T223_00880 [cheD] -> T223_00890 [mcp] group; T223_19275 [aer]
  T223_00885 [cheR]/T223_08605 [cheR] -> T223_00890 [mcp] group; T223_19275 [aer] (methylation, inhibition)
  T223_20215 [cheZ] -| T223_00905 [cheY]/T223_20220 [cheY] (dephosphorylation)
  fliN -| T223_00905 [cheY]/T223_20220 [cheY] (dephosphorylation)
  D-Ribose -> T223_17250 [rbsB]
  Dipeptide -> T223_24895 [dppA] group (T223_24895 [dppA], T223_24900 [dppA], T223_24915 [dppA], T223_24925 [dppA], T223_29200 [dppA])

Genes:
  T223_00890: methyl-accepting chemotaxis protein [K03406]
  T223_00910: hypothetical protein [K03406]
  T223_10820: methyl-accepting chemotaxis protein [K03406]
  T223_12480: methyl-accepting chemotaxis protein [K03406]
  T223_12490: methyl-accepting chemotaxis protein [K03406]
  T223_13965: chemotaxis protein [K03406]
  T223_14020: methyl-accepting chemotaxis protein [K03406]
  T223_17335: methyl-accepting chemotaxis protein [K03406]
  T223_18840: chemotaxis protein [K03406]
  T223_19035: methyl-accepting chemotaxis protein [K03406]
  T223_20385: pili assembly chaperone [K03406]
  T223_20750: methyl-accepting chemotaxis protein [K03406]
  T223_23860: methyl-accepting chemotaxis protein [K03406]
  T223_23945: chemotaxis protein [K03406]
  T223_25015: methyl-accepting chemotaxis protein [K03406]
  T223_25630: methyl-accepting chemotaxis protein [K03406]
  T223_26775: methyl-accepting chemotaxis protein [K03406]
  T223_27135: chemotaxis protein [K03406]
  T223_27940: chemotaxis protein [K03406]
  T223_19275: chemotaxis protein [K03776]
  T223_17250: LacI family transcriptional regulator [K10439]
  T223_24895: ABC transporter [K12368]
  T223_24900: peptide ABC transporter substrate-binding protein [K12368]
  T223_24915: ABC transporter [K12368]
  T223_24925: peptide ABC transporter substrate-binding protein [K12368]
  T223_29200: peptide ABC transporter substrate-binding protein [K12368]
  T223_00900: chemotaxis protein
  T223_20210: chemotaxis protein CheA [K03407; EC 2.7.13.3]
  T223_00895: purine-binding chemotaxis protein [K03408]
  T223_20180: chemotaxis protein CheW [K03408]
  T223_20185: chemotaxis protein CheW [K03408]
  T223_00905: Fis family transcriptional regulator [K03413]
  T223_20220: chemotaxis protein CheY [K03413]
  T223_20215: protein phosphatase [K03414]
  T223_00875: chemotaxis protein [K03412; EC 3.1.1.61, 3.5.1.44]
  T223_20205: chemotaxis protein CheY [K03412; EC 3.1.1.61, 3.5.1.44]
  T223_08600: chemotaxis protein CheW [K03415]
  T223_00880: chemotaxis protein CheD [K03411; EC 3.5.1.44]
  T223_00885: chemotaxis protein CheR [K00575; EC 2.1.1.80]
  T223_08605: chemotaxis protein CheR [K00575; EC 2.1.1.80]
  fliG (T223_21560): flagellar motor switch protein FliG [K02410]
  T223_20285: flagellar motor switch protein FliM [K02416]
  fliN (T223_20280): flagellar motor switch protein FliN [K02417]
  motC (T223_20200): flagellar motor protein [K02556]
  T223_27340: flagellar motor protein MotA [K02556]
  T223_20195: flagellar motor protein MotD [K02557]
  T223_27335: flagellar motor protein MotB [K02557]
